Alanine, aspartate and glutamate metabolism in Basilea psittacipulmonis DSM 24701
Subsystem of KBase model GCF_000743945.1, a genome-scale metabolic model of Basilea psittacipulmonis DSM 24701. It holds 12 reactions and 14 genes.
The model file names no subsystems; reactions are grouped by the subsystem or pathway that their identifiers have in BiGG, VMH, KEGG or MetaCyc, so a group may be only a fragment of its pathway.

- 2 H2O + NAD + 1-Pyrroline-5-carboxylate <=> NADH + L-Glutamate + H+ in the cytosol. (S)-1-pyrroline-5-carboxylate:NAD+ oxidoreductase (EC 1.5.1.12), encoded by IX83_RS02200. KEGG R00707.
- L-Glutamine + D-fructose-6-phosphate <=> L-Glutamate + D-Glucosamine phosphate in the cytosol. L-glutamine:D-fructose-6-phosphate isomerase (deaminating) (EC 2.6.1.16), encoded by IX83_RS08255. KEGG R00768.
- H2O + NAD + L-Glutamate <=> NADH + NH3 + 2-Oxoglutarate + H+ in the cytosol. L-Glutamate:NAD+ oxidoreductase (deaminating) (EC 1.4.1.2, 1.4.1.3, 1.4.1.4), encoded by IX83_RS04245. KEGG R00243.
- H2O + NADP + L-Glutamate <=> NADPH + NH3 + 2-Oxoglutarate + H+ in the cytosol. L-Glutamate:NADP+ oxidoreductase (deaminating) (EC 1.4.1.3, 1.4.1.4), encoded by IX83_RS03540 and IX83_RS04245. KEGG R00248.
- 2-Oxoglutarate + L-Aspartate <=> L-Glutamate + Oxaloacetate in the cytosol. L-Aspartate:2-oxoglutarate aminotransferase (EC 2.6.1.1), encoded by IX83_RS08065 and IX83_RS04790 and IX83_RS01865. KEGG R00355.
- ATP + NH3 + L-Glutamate => ADP + Phosphate + L-Glutamine + H+ in the cytosol. L-Glutamate:ammonia ligase (ADP-forming) (EC 6.3.1.2), encoded by IX83_RS04620. KEGG R00253.
- H2O + L-Glutamine => NH3 + L-Glutamate in the cytosol. L-Glutamine amidohydrolase (EC 3.5.1.2, 3.5.1.38, 6.3.5.4), encoded by IX83_RS05335. KEGG R00256.
- NADP + 2 L-Glutamate <=> NADPH + 2-Oxoglutarate + L-Glutamine + H+ in the cytosol. L-Glutamate:NADP+ oxidoreductase (transaminating) (EC 1.4.1.13), encoded by IX83_RS08205 and IX83_RS08200. KEGG R00114.
- H2O + ATP + L-Aspartate + L-Glutamine => PPi + AMP + L-Glutamate + 2 H+ + L-Asparagine in the cytosol. L-aspartate:L-glutamine amido-ligase (AMP-forming) (EC 6.3.5.4), no gene assigned. KEGG R00578.
- H2O + L-Asparagine => NH3 + L-Aspartate in the cytosol. L-Asparagine amidohydrolase (EC 3.5.1.1, 3.5.1.38), encoded by IX83_RS07070. KEGG R00485.
- ATP + L-Aspartate + Citrulline <=> PPi + AMP + 2 H+ + L-Argininosuccinate in the cytosol. L-Citrulline:L-aspartate ligase (AMP-forming) (EC 6.3.4.5), encoded by IX83_RS08095. KEGG R01954.
- L-Argininosuccinate <=> L-Arginine + Fumarate in the cytosol. 2-(Nomega-L-arginino)succinate arginine-lyase (fumarate-forming) (EC 4.3.2.1), encoded by IX83_RS05340. KEGG R01086.

Genes: IX83_RS05340, IX83_RS08255, IX83_RS02200, IX83_RS04245, IX83_RS04620, IX83_RS05335, IX83_RS03540, IX83_RS08065, IX83_RS04790, IX83_RS01865, IX83_RS08095, IX83_RS08205, IX83_RS08200, IX83_RS07070